Cardiolipin Biosynthesis CL(i-12:0/i-20:0/i-19:0/i-19:0) (SMP0053893, PW054801)

Organism: Homo sapiens
Category: Disease

Summary:
Cardiolipin (CL) is an important component of the inner mitochondrial membrane where it constitutes about 20% of the total lipid composition. It is essential for the optimal function of numerous enzymes that are involved in mitochondrial energy metabolism. (Wikipedia) Cardiolipin biosynthesis occurs mainly in the mitochondria, but there also exists an alternative synthesis route for CDP-diacylglycerol that takes place in the endoplasmic reticulum. This second route may supplement this pathway. All membrane-localized enzymes are coloured dark green in the image. First, dihydroxyacetone phosphate (or glycerone phosphate) from glycolysis is used by the cytosolic enzyme glycerol-3-phosphate dehydrogenase [NAD(+)] to synthesize sn-glycerol 3-phosphate. Second, the mitochondrial outer membrane enzyme glycerol-3-phosphate acyltransferase esterifies an acyl-group to the sn-1 position of sn-glycerol 3-phosphate to form 1-acyl-sn-glycerol 3-phosphate (lysophosphatidic acid or LPA). Third, the enzyme 1-acyl-sn-glycerol-3-phosphate acyltransferase converts LPA into phosphatidic acid (PA or 1,2-diacyl-sn-glycerol 3-phosphate) by esterifying an acyl-group to the sn-2 position of the glycerol backbone. PA is then transferred to the inner mitochondrial membrane to continue cardiolipin synthesis. Fourth, magnesium-dependent phosphatidate cytidylyltransferase catalyzes the conversion of PA into CDP-diacylglycerol. Fifth, CDP-diacylglycerol--glycerol-3-phosphate 3-phosphatidyltransferase synthesizes phosphatidylglycerophosphate (PGP). Sixth, phosphatidylglycerophosphatase and protein-tyrosine phosphatase dephosphorylates PGP to form phosphatidylglycerol (PG). Last, cardiolipin synthase catalyzes the synthesis of cardiolipin by transferring a phosphatidyl group from a second CDP-diacylglycerol to PG. It requires a divalent metal cation cofactor. Newly synthesized cardiolipins undergo remodeling, a process carried out by the enzyme tafazzin. A mutated tafazzin gene disrupts this post-synthetic remodeling and causes Barth syndrome (BTHS), an X-linked human disease (PMID: 16973164). BTHS patients seem to lack acyl specificity and consequently, many potential cardiolipin species can exist (PMID: 16226238).

Reactions:
1. NADH + Dihydroxyacetone phosphate + Hydrogen Ion => NAD + Glycerol 3-phosphate; catalyst: Glycerol-3-phosphate dehydrogenase [NAD(+)], cytoplasmic (GPD1)
2. Isododecanoyl-CoA + Glycerol 3-phosphate => Coenzyme A + LPA(i-12:0/0:0); catalyst: Glycerol-3-phosphate acyltransferase 1, mitochondrial (GPAM)
3. LPA(i-12:0/0:0) + Isoeicosanoyl-CoA => Coenzyme A + PA(i-12:0/i-20:0); catalyst: 1-acyl-sn-glycerol-3-phosphate acyltransferase epsilon (AGPAT5)
4. Cytidine triphosphate + PA(i-12:0/i-20:0) => CDP-DG(i-12:0/i-20:0) + Pyrophosphate; catalyst: Phosphatidate cytidylyltransferase 2 (CDS2); EC 2.7.7.41
5. CDP-DG(i-12:0/i-20:0) + Glycerol 3-phosphate => Cytidine monophosphate + PGP(i-12:0/i-20:0); catalyst: CDP-diacylglycerol--glycerol-3-phosphate 3-phosphatidyltransferase, mitochondrial (PGS1); EC 2.7.8.5
6. Water + PGP(i-12:0/i-20:0) => Phosphate + PG(i-12:0/i-20:0); catalyst: Phosphatidylglycerophosphatase and protein-tyrosine phosphatase 1 (PTPMT1)
7. CDP-DG(i-19:0/i-19:0) + PG(i-12:0/i-20:0) => Cytidine monophosphate + CL(i-12:0/i-20:0/i-19:0/i-19:0); catalyst: Cardiolipin synthase (CRLS1)

Linked pathways:
Glycolysis via Dihydroxyacetone phosphate

Proteins:
Phosphatidate cytidylyltransferase 2 (CDS2, O95674); Cardiolipin synthase (CRLS1, Q9UJA2); CDP-diacylglycerol--glycerol-3-phosphate 3-phosphatidyltransferase, mitochondrial (PGS1, Q32NB8); Glycerol-3-phosphate acyltransferase 1, mitochondrial (GPAM, Q9HCL2); Glycerol-3-phosphate dehydrogenase [NAD(+)], cytoplasmic (GPD1, P21695); Phosphatidylglycerophosphatase and protein-tyrosine phosphatase 1 (PTPMT1, Q8WUK0); 1-acyl-sn-glycerol-3-phosphate acyltransferase epsilon (AGPAT5, Q9NUQ2)

Metabolites:
CDP-DG(i-12:0/i-20:0); CDP-DG(i-19:0/i-19:0); CL(i-12:0/i-20:0/i-19:0/i-19:0); Coenzyme A; Cytidine monophosphate; Cytidine triphosphate; Dihydroxyacetone phosphate; Glycerol 3-phosphate; Hydrogen Ion; Isododecanoyl-CoA; Isoeicosanoyl-CoA; LPA(i-12:0/0:0); NAD; NADH; PA(i-12:0/i-20:0); PG(i-12:0/i-20:0); PGP(i-12:0/i-20:0); Phosphate; Pyrophosphate; Water

References:
PMID 16678169, PMID 21173190, PMID 22409430, PMID 18238778, PMID 16460752, PMID 24549054, PMID 7772607, PMID 14702039, PMID 17974005